One subsystem of NT5004 (franciscozorrilla/melanie_screen_GEMs), a genome-scale metabolic model of an organism or community that the file does not name: 3 reactions and 3 genes.
The model file names no subsystems; reactions are grouped by the subsystem or pathway that their identifiers have in BiGG, VMH, KEGG or MetaCyc, so a group may be only a fragment of its pathway.

1. 2-oxoisovalerate dehydrogenase (acylating; 4-methyl-2-oxopentaoate), EC 1.2.1.25
   4-Methyl-2-oxopentanoate + CoA + NAD+ => CO2 + NADH + Isovaleryl-CoA  (cytosol)
   Genes: NZ_CP040530_1_1065 or NZ_CP040530_1_3022 or (NZ_CP040530_1_3021 and NZ_CP040530_1_3022) or (NZ_CP040530_1_1065 and NZ_CP040530_1_3021 and NZ_CP040530_1_3022)

2. 2-oxoisovalerate dehydrogenase (acylating; 3-methyl-2-oxobutanoate), EC 1.2.1.25
   3-Methyl-2-oxobutanoate + CoA + NAD+ => CO2 + NADH + Isobutyryl-CoA  (cytosol)
   Genes: NZ_CP040530_1_1065 or NZ_CP040530_1_3022 or (NZ_CP040530_1_3021 and NZ_CP040530_1_3022) or (NZ_CP040530_1_1065 and NZ_CP040530_1_3021 and NZ_CP040530_1_3022)

3. 2-oxoisovalerate dehydrogenase (acylating; 3-methyl-2-oxopentanoate), EC 1.2.1.25
   (S)-3-Methyl-2-oxopentanoate + CoA + NAD+ => CO2 + NADH + 2-Methylbutanoyl-CoA  (cytosol)
   Genes: NZ_CP040530_1_1065 or NZ_CP040530_1_3022 or (NZ_CP040530_1_3021 and NZ_CP040530_1_3022) or (NZ_CP040530_1_1065 and NZ_CP040530_1_3021 and NZ_CP040530_1_3022)

Subsystem: Valine, leucine and isoleucine degradation